AGORA2 Escherichia coli DEC10C: Arginine and proline metabolism
Organism: Escherichia coli DEC10C
45 reactions and 76 genes.

1. 1-Pyrroline-4-hydroxy-2-carboxylate aminohydrolase (decyclizing) (1P4H2CBXLAH), EC 3.5.4.22
   1-Pyrroline-4-hydroxy-2-carboxylate + H2O + H+ <-> 2,5-Dioxopentanoate + Ammonium  (cytosol)
   Genes: BD55_RS03675

2. 5-deoxyadenosine nuclosidase (5DOAN)
   5-Deoxyadenosine + H2O -> 5-deoxyribose + Adenine  (cytosol)

3. Trans-aconitate methyltransferase (ACONMT), EC 2.1.1.144
   trans-Aconitate + S-Adenosyl-L-methionine -> E-3-carboxy-2-pentenedioate 6-methyl ester + S-Adenosyl-L-homocysteine  (cytosol)
   Genes: BD55_RS12160 or WP_072097594.1

4. S-Adenosyl-L-methionine:[myelin-basic-protein]-arginine N-omega methyltransferase (MBPAOMT)
   S-Adenosyl-L-methionine + [Myeline basic protein] L-arginine <-> S-Adenosyl-L-homocysteine + H+ + [Myeline basic protein] N(omega)-methyl-L-arginine  (cytosol)
   Genes: WP_000096053.1

5. acetylornithine transaminase (ACOTA), EC 2.6.1.11
   N(2)-acetyl-L-ornithine + 2-Oxoglutarate <-> 2-acetamido-5-oxopentanoate + L-glutamate  (cytosol)
   Genes: 868182.3.5458_7.peg

6. glutamate 5-kinase (GLU5K), EC 2.7.2.11
   ATP + L-glutamate -> ADP + L-Glutamate 5-phosphate  (cytosol)
   Genes: 868182.3.560.peg

7. Glutamate-5-semialdehyde dehydrogenase, reversible (G5SDr), EC 1.2.1.41
   L-Glutamate 5-phosphate + H+ + NADPH <-> L-Glutamate 5-semialdehyde + NADP+ + phosphate  (cytosol)
   Genes: 868182.3.561.peg

8. ornithine transacetylase (ORNTAC), EC 2.3.1.35
   N(2)-acetyl-L-ornithine + L-glutamate <-> N-acetyl-L-glutamate(2-) + Ornithine  (cytosol)
   Genes: 868182.3.5457.peg

9. acetylglutamate kinase (ACGK), EC 2.7.2.8
   N-acetyl-L-glutamate(2-) + ATP -> N-acetyl-L-gamma-glutamyl phosphate(3-) + ADP  (cytosol)
   Genes: (BD55_RS27185 or WP_001362445.1) or (BD55_RS27185 or WP_001362445.1)

10. L-Arginine:glycine amidinotransferase (ARGAMDTR)
   4-Aminobutanoate + L-arginine <-> 4-Guanidinobutanoate + Ornithine  (cytosol)
   Genes: BD55_RS01015 or BD55_RS06415 or BD55_RS18890 or WP_000130189.1 or WP_001338929.1 or BD55_RS27125

11. 4-Guanidinobutanoate amidinohydrolase (4GBTAH)
   4-Guanidinobutanoate + H2O <-> 4-Aminobutanoate + Urea  (cytosol)
   Genes: BD55_RS03300 or WP_001299008.1

12. urease (UREA), EC 3.5.1.5
   H2O + 2 H+ + Urea -> CO2 + 2 Ammonium  (cytosol)
   Genes: (BD55_RS07900 and BD55_RS07890 and BD55_RS07895) or (BD55_RS07885 and (BD55_RS07905 or WP_000966485.1) and (WP_001021388.1 or BD55_RS07915) and (BD55_RS07910 or WP_001142971.1))

13. Adenosylmethionine Decarboxylase (ADMDC), EC 4.1.1.50
   S-Adenosyl-L-methionine + H+ -> S-Adenosylmethioninamine + CO2  (cytosol)
   Genes: BD55_RS01595

14. allophanate hydrolase (ALPHNH), EC 3.5.1.54
   Allophanate + H2O + 3 H+ -> 2 CO2 + 2 Ammonium  (cytosol)
   Genes: BD55_RS05390 and BD55_RS05395

15. amidase (AMID), EC 3.5.1.4
   4-Guanidinobutanamide + H2O -> 4-Guanidinobutanoate + Ammonium  (cytosol)
   Genes: BD55_RS02610

16. amidase (AMID2), EC 3.5.1.4
   H2O + 2-Phenylacetamide -> Ammonium + phenylacetate  (cytosol)
   Genes: BD55_RS02610

17. amidase (AMID4), EC 3.5.1.4
   Acetamide + H2O -> Acetate + Ammonium  (cytosol)
   Genes: BD55_RS02610

18. amidase (AMID5), EC 3.5.1.4
   Acrylamide + H2O -> acrylate + Ammonium  (cytosol)
   Genes: BD55_RS02610

19. arginine decarboxylase (ARGDC), EC 4.1.1.19
   L-arginine + H+ -> agmatinium(2+) + CO2  (cytosol)
   Genes: BD55_RS27870 or BD55_RS21770 or (WP_001307519.1 or WP_001295380.1)

20. agmatinase (AGMT), EC 3.5.3.11
   agmatinium(2+) + H2O -> Putrescine + Urea  (cytosol)
   Genes: WP_001334702.1 or BD55_RS21760

21. Spermidine:putrescine 4-aminobutyltransferase (PSCNABT)
   Putrescine + Spermidine <-> trimethylenediaminium + Homospermidine  (cytosol)
   Genes: WP_001341952.1 or BD55_RS24945

22. Putrescine:putrescine 4-aminobutyltransferase (ammonia-forming) (PTRCABT)
   2 Putrescine <-> Homospermidine + Ammonium  (cytosol)
   Genes: WP_001341952.1 or BD55_RS24945

23. Putrescine Transaminase (PTRCTA), EC 2.6.1.29
   2-Oxoglutarate + Putrescine -> 4-Aminobutanal + L-glutamate  (cytosol)
   Genes: WP_001297164.1 or BD55_RS22520

24. Arginine racemase (ARGR)
   L-arginine <-> D-arginine  (cytosol)
   Genes: BD55_RS17955 or BD55_RS02505

25. Arginine succinyltransferase (AST), EC 2.3.1.109
   L-arginine + Succinyl-CoA -> CoA + H+ + N2-Succinyl-L-arginine  (cytosol)
   Genes: BD55_RS13525 or WP_000989399.1

26. Succinylarginine dihydrolase (SADH), EC 2.6.1.69
   2 H2O + 2 H+ + N2-Succinyl-L-arginine -> CO2 + 2 Ammonium + N2-Succinyl-L-ornithine  (cytosol)
   Genes: BD55_RS13515 or WP_000994998.1

27. Succinylornithine transaminase (SOTA), EC 2.6.1.81
   2-Oxoglutarate + N2-Succinyl-L-ornithine -> L-glutamate + N2-Succinyl-L-glutamate 5-semialdehyde  (cytosol)
   Genes: BD55_RS13530

28. Succinylglutamic semialdehyde dehydrogenase (SGSAD), EC 1.2.1.71
   H2O + NAD+ + N2-Succinyl-L-glutamate 5-semialdehyde -> 2 H+ + NADH + N2-Succinyl-L-glutamate  (cytosol)
   Genes: BD55_RS13520

29. Succinylglutamate desuccinylase (SGDS), EC 3.5.1.96
   H2O + N2-Succinyl-L-glutamate -> L-glutamate + Succinate  (cytosol)
   Genes: (WP_000368506.1 or BD55_RS13510) or (WP_000368506.1 or BD55_RS13510)

30. Carbamate kinase (CBMK)
   ATP + CO2 + Ammonium -> ADP + Carbamoyl phosphate + 2 H+  (cytosol)
   Genes: BD55_RS04220 or BD55_RS03210 or WP_000661649.1 or WP_000855357.1

31. N-acetylornithine carbamoyltransferase (ACOCT), EC 2.1.3.9
   N(2)-acetyl-L-ornithine + Carbamoyl phosphate -> N-Acetyl-L-citrulline + phosphate  (cytosol)
   Genes: WP_000098614.1 or BD55_RS18895 or WP_000087263.1 or BD55_RS21715

32. Creatinine iminohydrolase (CRTNIH)
   creatinine + H2O + H+ <-> N-Methylhydantoin + Ammonium  (cytosol)
   Genes: WP_001176295.1 or BD55_RS10845

33. L-Erythro-4-Hydroxyglutamate:2-Oxoglutarate Aminotransferase (EHGLAT), EC 2.6.1.1
   2-Oxoglutarate + erythro-4-hydroxy-L-glutamate(1-) -> 4-hydroxy-2-oxoglutarate(2-) + L-glutamate  (cytosol)
   Genes: BD55_RS06945

34. 2-dehydro-3-deoxy-phosphogluconate aldolase (DDPGA), EC 4.1.2.14
   4-hydroxy-2-oxoglutarate(2-) <-> glyoxylate + Pyruvate  (cytosol)
   Genes: (BD55_RS14395 and (BD55_RS21725 or BD55_RS14395)) or (BD55_RS14395 or BD55_RS21725)

35. gamma-glutamyl-gamma aminobutyric acid dehydrogenase (GGGABADr), EC 1.2.1.-
   gamma-glutamyl-gamma-butyraldehyde + H2O + NADP+ <-> gamma-glutamyl-gamma aminobutyric acid + 2 H+ + NADPH  (cytosol)
   Genes: BD55_RS10980 or (WP_001289165.1 or BD55_RS24280 or WP_000799956.1)

36. Gamma-glutamyl-gamma aminobutyric acid dehydrogenase, NAD (GGGABARr), EC 1.2.1.-
   gamma-glutamyl-gamma-butyraldehyde + H2O + NAD+ <-> gamma-glutamyl-gamma aminobutyric acid + 2 H+ + NADH  (cytosol)
   Genes: BD55_RS10980 or (WP_000799956.1 or BD55_RS24280 or WP_001289165.1)

37. methylthioadenosine nucleosidase (MTAN), EC 3.2.2.16
   5-Methylthioadenosine + H2O -> 5-Methylthio-D-ribose + Adenine  (cytosol)
   Genes: BD55_RS01800 and BD55_RS01800

38. L-ProlineNADP+ 5-oxidoreductase (P5CRyr), EC 1.5.1.2
   NADP+ + L-proline <-> 1-Pyrroline-5-carboxylate + 2 H+ + NADPH  (cytosol)
   Genes: WP_001295331.1 or BD55_RS03530

39. L-ProlineNAD+ 5-Oxidoreductase (PRO1x), EC 1.5.1.2, 1.5.99.8
   NAD+ + L-proline -> 1-Pyrroline-5-carboxylate + 2 H+ + NADH  (cytosol)
   Genes: WP_001295331.1 or BD55_RS03530

40. Proline Dehydrogenase (PROD2), EC 1.5.-.-, 1.5.99.8
   FAD + L-proline -> 1-Pyrroline-5-carboxylate + FADH2 + H+  (cytosol)
   Genes: BD55_RS19725

41. Proline dehydrogenase (trans-4-Hydroxy-L-proline) (PROD3), EC 1.5.99.8
   trans-4-hydroxy-L-proline + FAD <-> L-1-Pyrroline-3-hydroxy-5-carboxylate + FADH2 + H+  (cytosol)
   Genes: BD55_RS19725

42. Glutathionylspermidine amidase (GSPMDA), EC 3.5.1.78
   Glutathionylspermidine + H2O -> Reduced glutathione + Spermidine  (cytosol)
   Genes: BD55_RS22085

43. Glutathionylspermidine synthetase (GSPMDS), EC 6.3.1.8
   ATP + Reduced glutathione + Spermidine -> ADP + Glutathionylspermidine + H+ + phosphate  (cytosol)
   Genes: BD55_RS22085

44. Spermidine acetyltransferase (SPMDAT1), EC 2.3.1.57
   Acetyl-CoA + Spermidine -> N(1)-acetylspermidinium(2+) + CoA + H+  (cytosol)
   Genes: WP_001138576.1 or BD55_RS12660

45. Spermidine acetyltransferase (N8) (SPMDAT2), EC 2.3.1.57, 2.6.1.29
   Acetyl-CoA + Spermidine -> CoA + H+ + N(8)-acetylspermidinium(2+)  (cytosol)
   Genes: BD55_RS12660 or WP_001138576.1